Lysine metabolism in Escherichia coli EC4402
Subsystem of AGORA2 Escherichia coli EC4402, a genome-scale metabolic model of Escherichia coli EC4402, version 2.01. It holds 21 reactions and 22 genes.

reaction | equation | compartment | EC | gene rule | PMID
Lysine biosynthesis AAA pathway 2/AcetylCoA to Lysine | N2-Acetyl-L-aminoadipyl-delta-phosphate + NADPH => N2-Acetyl-L-aminoadipate semialdehyde + NADP+ + phosphate | cytosol | - | ECEC4402_RS23135 or WP_000799956.1 | -
N2-(D-1-carboxylethyl)-L-lysine:NADP+ oxidoreductase (L-lysine-forming) | H2O + Lysopine + NADP+ <=> H+ + L-lysine + NADPH + Pyruvate | cytosol | - | WP_001301911.1 or ECEC4402_RS02965 | -
Lysine 2,3-aminomutase (EC 5.4.3.2) | L-lysine <=> (3S)-3,6-Diaminohexanoate | cytosol | 5.4.3.2 | ECEC4402_RS27560 | -
lysine decarboxylase | H+ + L-lysine => 1,5-Diaminopentane + CO2 | cytosol | 4.1.1.18 | (WP_000978640.1 or WP_001295380.1) or ECEC4402_RS27480 or ECEC4402_RS01570 | -
Cadaverine aminotranferase | 1,5-Diaminopentane + 2-Oxoglutarate => L-glutamate + H2O + H+ + Piperideine | cytosol | - | - | -
5-aminopentanoate:2-oxoglutarate aminotransferase | 5-Aminopentanoate + 2-Oxoglutarate <=> L-glutamate + 5-Oxopentanoate | cytosol | 2.6.1.48 | - | -
succinyldiaminopimelate transaminase | 2-Oxoglutarate + N-Succinyl-LL-2,6-diaminoheptanedioate <=> L-glutamate + N-Succinyl-2-L-amino-6-oxoheptanedioate | cytosol | 2.6.1.17 | 1005530.3.4061_8.peg | -
glutarate-semialdehyde:NAD+ oxidoreductase | H2O + NAD+ + 5-Oxopentanoate <=> Glutarate + 2 H+ + NADH | cytosol | 1.2.1.20 | - | -
glutaryl-CoA synthetase | ATP + CoA + Glutarate => ADP + glutaryl-CoA(5-) + phosphate | cytosol | 6.2.1.6 | - | -
Piperideine dehydrogenase | 2 H2O + NAD+ + Piperideine => 5-Aminopentanoate + H+ + NADH | cytosol | 1.5.1 | - | -
Lysine racemase | L-lysine <=> D-lysine | cytosol | - | ECEC4402_RS17140 or ECEC4402_RS25835 | -
D-2,6-Diaminohexanoic acid 5,6-aminomutase | D-lysine <=> 2,5-Diaminohexanoate | cytosol | - | WP_000045277.1 | -
4-hydroxy-tetrahydrodipicolinate synthase | L-Aspartate 4-semialdehyde + Pyruvate <=> 4-hydroxy-tetrahydrodipicolinate + H2O + H+ | cytosol | - | 1005530.3.3192.peg | -
4-hydroxy-tetrahydrodipicolinate reductase | 4-hydroxy-tetrahydrodipicolinate + H+ + NADH <=> H2O + NAD+ + 2,3,4,5-Tetrahydrodipicolinate | cytosol | - | 1005530.3.129.peg | -
tetrahydrodipicolinate succinylase | H2O + Succinyl-CoA + 2,3,4,5-Tetrahydrodipicolinate => CoA + N-Succinyl-2-L-amino-6-oxoheptanedioate | cytosol | 2.3.1.117 | 1005530.3.265.peg | -
N-acetyl-L,L-diaminopimelate deacetylase | H2O + N6-Acetyl-LL-2,6-diaminoheptanedioate <=> LL-2,6-Diaminoheptanedioate + Acetate | cytosol | 3.5.1.47 | 1005530.3.4592_17.peg | -
diaminopimelate epimerase | LL-2,6-Diaminoheptanedioate <=> meso-2,6-Diaminoheptanedioate | cytosol | 5.1.1.7 | ECEC4402_RS25645 or WP_001160654.1 | -
diaminopimelate decarboxylase | meso-2,6-Diaminoheptanedioate + H+ => CO2 + L-lysine | cytosol | 4.1.1.20 | 1005530.3.2825_21.peg | -
HMR 6975 | S-Adenosyl-L-methionine + Peptidyl-L-lysine => Protein N6-Methyl-L-Lysine + S-Adenosyl-L-homocysteine | cytosol | 2.1.1.43 | ECEC4402_RS16575 | -
S-Adenosyl-L-Methionine:Cytochrome-C-L-Lysine N6-Methyltransferase | Protein N6-Methyl-L-Lysine + S-Adenosyl-L-methionine => Protein N6,N6-dimethyl-L-lysine + S-Adenosyl-L-homocysteine | cytosol | 2.1.1.43 | ECEC4402_RS16575 | -
succinyl-diaminopimelate desuccinylase | H2O + N-Succinyl-LL-2,6-diaminoheptanedioate => LL-2,6-Diaminoheptanedioate + Succinate | cytosol | 3.5.1.18 | 1005530.3.3185.peg | -

Genes: 1005530.3.129.peg, 1005530.3.3192.peg, ECEC4402_RS23135, WP_000799956.1, WP_001301911.1, ECEC4402_RS02965, WP_000045277.1, 1005530.3.4592_17.peg, 1005530.3.2825_21.peg, ECEC4402_RS25645, WP_001160654.1, ECEC4402_RS16575, ECEC4402_RS27560, WP_000978640.1, WP_001295380.1, ECEC4402_RS27480, ECEC4402_RS01570, ECEC4402_RS17140, ECEC4402_RS25835, 1005530.3.3185.peg, 1005530.3.4061_8.peg, 1005530.3.265.peg